SRR9222050.asm1 (Gibbons-Lab/2021_microbiome_course_data): Secondary transporters
Organism: an organism or community that the file does not name
6 reactions and 4 genes.
The model file names no subsystems; reactions are grouped by the subsystem or pathway that their identifiers have in BiGG, VMH, KEGG or MetaCyc, so a group may be only a fragment of its pathway.

- 4-aminobenzoate-glutamate [extracellular space] + H+ [extracellular space] => 4-aminobenzoate-glutamate [cytosol] + H+ [cytosol]. ABG4t2, encoded by k141_14_43.
- Beta D-Galactose [extracellular space] + H+ [extracellular space] => Beta D-Galactose [cytosol] + H+ [cytosol]. GALt2_3, no gene assigned.
- H+ [extracellular space] + L-Malate [cytosol] => H+ [cytosol] + L-Malate [extracellular space]. MALt3r, encoded by k141_29_62.
- H+ [extracellular space] + D-Sorbitol [extracellular space] => H+ [cytosol] + D-Sorbitol [cytosol]. D sorbitol transport in via proton symport, no gene assigned.
- Uracil [extracellular space] + Xanthine [extracellular space] => Uracil [cytosol] + Xanthine [cytosol]. XANt3, encoded by k141_8_23.
- Sodium [extracellular space] + Phosphate [extracellular space] => Sodium [cytosol] + Phosphate [cytosol]. Major Facilitator(MFS) TCDB:2.A.1.14.6, encoded by k141_8_39.

Genes: k141_14_43, k141_29_62, k141_8_23, k141_8_39